Phenylalanine metabolism - Erwinia amylovora CFBP1430
KEGG pathway eam00360
Organism: Erwinia amylovora CFBP1430 (Prokaryotes > Bacteria > Enterobacteria > Erwinia)
The steps and any description are KEGG's general ones. This genome's genes are matched to them by orthology.
Class: Metabolism > Amino acid metabolism

Reactions:
Phenylpyruvate <=> L-Phenylalanine. L-Phenylalanine + 2-Oxoglutarate <=> Phenylpyruvate + L-Glutamate (R00694, EC 2.6.1.1, 2.6.1.57, 2.6.1.9). Catalysed by aspartate aminotransferase: aspC (EAMY_1363); histidinol-phosphate aminotransferase: hisC (EAMY_2222); aromatic-amino-acid transaminase: tyrB (EAMY_3303).
D-Phenylalanine => Phenylpyruvate. D-Phenylalanine + H2O + Quinone <=> Phenylpyruvate + Ammonia + Hydroquinone (R01374, EC 1.4.5.1). Catalysed by D-amino-acid dehydrogenase: dadA (EAMY_1990).
L-Phenylalanine => N-Acetyl-L-phenylalanine. Acetyl-CoA + L-Phenylalanine <=> CoA + N-Acetyl-L-phenylalanine (R00693, EC 2.3.1.53). Catalysed by L-phenylalanine/L-methionine N-acetyltransferase: yhhY (EAMY_3477).
L-Phenylalanine => 2-Phenylacetamide. L-Phenylalanine + Oxygen <=> 2-Phenylacetamide + CO2 (R00698, EC 1.11.1.21). Catalysed by catalase-peroxidase: katG (EAMY_2158).
